One subsystem of output_orthofinder_from_IAI1 (PaulineGHG/aucomana), a genome-scale metabolic model of an organism or community that the file does not name: 18 reactions and 8 genes.

1. 3-oxo-meristoyl-[acyl-carrier protein] reductase
   H+ + a 3-oxotetradecanoyl-[acp] + NADPH => a (3R)-3-hydroxytetradecanoyl-[acp] + NADP+  (cytosol)
   Genes: UTI89_C1218

2. beta-hydroxydecanoyl thioester dehydrase
   a (3R)-3-hydroxytetradecanoyl-[acp] => a (2E)-tetradec-2-enoyl-[acp] + H2O  (cytosol)
   Genes: UTI89_C1019

3. trans tetradec-2-enoyl-[acp] reductase
   a (2E)-tetradec-2-enoyl-[acp] + NADH + H+ => a myristoyl-[acp] + NAD+  (cytosol)
   Genes: UTI89_C1561

4. 3-oxo-palmitoyl-[acyl-carrier protein] synthase
   a myristoyl-[acp] + a malonyl-[acp] + H+ => a 3-oxohexadecanoyl-[acp] + CO2 + a soluble [acyl-carrier protein]  (cytosol)
   Genes: (UTI89_C1216) or (UTI89_C2608) or (UTI89_C1221)

5. 3-oxo-palmitoyl-[acyl-carrier protein] reductase
   NADPH + a 3-oxohexadecanoyl-[acp] + H+ => a (3R)-3-hydroxyhexadecanoyl-[acp] + NADP+  (cytosol)
   Genes: UTI89_C1218

6. beta-hydroxydecanoyl thioester dehydrase
   a (3R)-3-hydroxyhexadecanoyl-[acp] => H2O + a (2E)-hexadec-2-enoyl-[acp]  (cytosol)
   Genes: UTI89_C1019

7. trans hexadecenoyl-[acp] reductase
   a (2E)-hexadec-2-enoyl-[acp] + NADH + H+ => a palmitoyl-[acp] + NAD+  (cytosol)
   Genes: UTI89_C1561

8. 3-oxo-stearoyl-[acyl-carrier protein] synthase
   a palmitoyl-[acp] + a malonyl-[acp] + H+ => a 3-oxooctadecanoyl-[acp] + CO2 + a soluble [acyl-carrier protein]  (cytosol)
   Genes: (UTI89_C1216) or (UTI89_C2608) or (UTI89_C1221)

9. 3-oxo-stearoyl-[acyl-carrier protein] reductase
   a 3-oxooctadecanoyl-[acp] + NADPH + H+ => a (3R)-3-hydroxyoctadecanoyl-[acp] + NADP+  (cytosol)
   Genes: UTI89_C1218

10. beta-hydroxydecanoyl thioester dehydrase
   a (3R)-3-hydroxyoctadecanoyl-[acp] => a (2E)-octadec-2-enoyl-[acp] + H2O  (cytosol)
   Genes: UTI89_C1019

11. trans-octadec-2-enoyl-[acyl-carrier-protein] reductase
   a (2E)-octadec-2-enoyl-[acp] + NADH + H+ => a stearoyl-[acp] + NAD+  (cytosol)
   Genes: UTI89_C1561

12. trehalose-6-phosphate phosphatase, biosynthetic
   6-O-α-mycolyl-trehalose 6-phosphate + H2O => α, α'-trehalose 6-α-mycolate + phosphate  (cytosol)
   Genes: UTI89_C2098

13. trehalose-6-phosphate phosphatase, biosynthetic
   6-O-cis-methoxy-mycolyl-trehalose 6-phosphate + H2O => trehalose-cis-methoxy-mono-mycolate + phosphate  (cytosol)
   Genes: UTI89_C2098

14. trehalose-6-phosphate phosphatase, biosynthetic
   6-O-trans-methoxy-mycolyl-trehalose 6-phosphate + H2O => trehalose-trans-methoxy-mono-mycolate + phosphate  (cytosol)
   Genes: UTI89_C2098

15. trehalose-6-phosphate phosphatase, biosynthetic
   6-O-cis-keto-mycolyl-trehalose 6-phosphate + H2O => trehalose-cis-keto-mono-mycolate + phosphate  (cytosol)
   Genes: UTI89_C2098

16. trehalose-6-phosphate phosphatase, biosynthetic
   6-O-trans-keto-mycolyl-trehalose 6-phosphate + H2O => trehalose-trans-keto-mono-mycolate + phosphate  (cytosol)
   Genes: UTI89_C2098

17. cis-cyclopropane-Δ19-37-hydroxy-38-methyl-C57:1-[acp] synthase
   S-adenosyl-L-methionine + a cis-delta19-37-methoxy-38-methyl-C57:1-[acp] => a cis-methoxy-C59-meroacyl-[acp] + S-adenosyl-L-homocysteine + H+  (cytosol)
   Genes: UTI89_C1852

18. cis-Δ21-39-hydroxy-40-methyl-C59:1-[acp] reductase
   S-adenosyl-L-methionine + a cis-delta21-39-oxo-40-methyl-C59:1-[acp] => a cis-keto-C60-meroacyl-[acp] + S-adenosyl-L-homocysteine + H+  (cytosol)
   Genes: UTI89_C1852

Subsystem: mycolate biosynthesis